Alanine and Aspartate Metabolism in an organism or community that the file does not name
Subsystem of SRR9205933.asm1 (Gibbons-Lab/2021_microbiome_course_data), a genome-scale metabolic model of an organism or community that the file does not name. It holds 9 reactions and 15 genes.
The model file names no subsystems; reactions are grouped by the subsystem or pathway that their identifiers have in BiGG, VMH, KEGG or MetaCyc, so a group may be only a fragment of its pathway.

reaction | equation | compartment | EC | gene rule | PMID
ALAR: Alanine racemase | L-Alanine <-> D-Alanine | cytosol | 5.1.1.1 | k141_15_98 or k141_42_51 | -
ALATA_L: L-alanine transaminase | 2-Oxoglutarate + L-Alanine <-> L-Glutamate + Pyruvate | cytosol | 2.6.1.2 | k141_20_34 or k141_30_48 or k141_41_85 | -
ASPTA: Aspartate transaminase | 2-Oxoglutarate + L-Aspartate <-> L-Glutamate + Oxaloacetate | cytosol | 2.6.1.1 | k141_16_16 or k141_20_34 or k141_26_13 or k141_30_48 or k141_41_85 | -
ASNNpp: L-asparaginase | L-Asparagine + H2O -> L-Aspartate + Ammonium | periplasm | 3.5.1.1, 3.5.1.38, 3.5.5.4 | k141_31_23 or k141_38_12 | -
ASNN: L-asparaginase | L-Asparagine + H2O -> L-Aspartate + Ammonium | cytosol | 3.5.1.1, 3.5.1.38, 3.5.5.4 | k141_13_146 or k141_30_36 or k141_31_23 or k141_38_12 | -
ASNS1: Asparagine synthase (glutamine-hydrolysing) | L-Aspartate + ATP + L-Glutamine + H2O -> AMP + L-Asparagine + L-Glutamate + H+ + Diphosphate | cytosol | 6.3.5.4 | k141_13_146 or k141_45_2 | -
ASNS2: Asparagine synthetase | L-Aspartate + ATP + Ammonium -> AMP + L-Asparagine + H+ + Diphosphate | cytosol | 6.3.1.1, 6.3.5.4 | k141_38_12 or k141_45_2 or k141_69_27 | -
ASPO1: L-aspartate oxidase | L-Aspartate + H2O + O2 -> Hydrogen peroxide + Ammonium + Oxaloacetate | cytosol | 1.4.3.16, 1.4.3.2 | k141_40_34 | -
ASPT: L-aspartase | L-Aspartate -> Fumarate + Ammonium | cytosol | 4.3.1.1 | k141_38_14 | -

Genes: k141_15_98, k141_42_51, k141_20_34, k141_30_48, k141_41_85, k141_13_146, k141_30_36, k141_31_23, k141_38_12, k141_45_2, k141_69_27, k141_40_34, k141_38_14, k141_16_16, k141_26_13